Pinene, camphor and geraniol degradation - Yersinia pseudotuberculosis IP 32953 (serotype I)
KEGG pathway yps00907
Organism: Yersinia pseudotuberculosis IP 32953 (serotype I) (Prokaryotes > Bacteria > Enterobacteria > Yersinia)
Genes are placed on KEGG's reference pathway by orthology. The organism may not use every step.
Class: Metabolism > Metabolism of terpenoids and polyketides

Reactions
- 7-Methyl-3-oxo-6-octenoyl-CoA => 5-Methylhex-4-enoyl-CoA. 7-Methyl-3-oxo-6-octenoyl-CoA + CoA <=> 5-Methylhex-4-enoyl-CoA + Acetyl-CoA (R08091, EC 2.3.1.16). Catalysed by acetyl-CoA acyltransferase: fadA (YPTB0266), YPTB2637.
- (2E)-5-Methylhexa-2,4-dienoyl-CoA => 3-Hydroxy-5-methylhex-4-enoyl-CoA. (2E)-5-Methylhexa-2,4-dienoyl-CoA + H2O <=> 3-Hydroxy-5-methylhex-4-enoyl-CoA (R08093, EC 4.2.1.17). Catalysed by 3-hydroxyacyl-CoA dehydrogenase / enoyl-CoA hydratase / 3-hydroxybutyryl-CoA epimerase: faoA (YPTB2636); 3-hydroxyacyl-CoA dehydrogenase / enoyl-CoA hydratase / 3-hydroxybutyryl-CoA epimerase / enoyl-CoA isomerase: fadB (YPTB0267).
- 3-Hydroxy-5-methylhex-4-enoyl-CoA => 5-Methyl-3-oxo-4-hexenoyl-CoA. 3-Hydroxy-5-methylhex-4-enoyl-CoA + NAD+ <=> 5-Methyl-3-oxo-4-hexenoyl-CoA + NADH + H+ (R08094, EC 1.1.1.35). Catalysed by 3-hydroxyacyl-CoA dehydrogenase / enoyl-CoA hydratase / 3-hydroxybutyryl-CoA epimerase: faoA; 3-hydroxyacyl-CoA dehydrogenase / enoyl-CoA hydratase / 3-hydroxybutyryl-CoA epimerase / enoyl-CoA isomerase: fadB.
- 5-Methyl-3-oxo-4-hexenoyl-CoA => 3-Methylcrotonyl-CoA. 5-Methyl-3-oxo-4-hexenoyl-CoA + CoA <=> 3-Methylcrotonyl-CoA + Acetyl-CoA (R08095, EC 2.3.1.16). Catalysed by acetyl-CoA acyltransferase: fadA, YPTB2637.
- cis-2-Methyl-5-isopropylhexa-2,5-dienoyl-CoA => 3-Hydroxy-2,6-dimethyl-5-methylene-heptanoyl-CoA. cis-2-Methyl-5-isopropylhexa-2,5-dienoyl-CoA + H2O <=> 3-Hydroxy-2,6-dimethyl-5-methylene-heptanoyl-CoA (R06411, EC 4.2.1.17). Catalysed by 3-hydroxyacyl-CoA dehydrogenase / enoyl-CoA hydratase / 3-hydroxybutyryl-CoA epimerase: faoA; 3-hydroxyacyl-CoA dehydrogenase / enoyl-CoA hydratase / 3-hydroxybutyryl-CoA epimerase / enoyl-CoA isomerase: fadB.
- trans-2-Methyl-5-isopropylhexa-2,5-dienoyl-CoA => 3-Hydroxy-2,6-dimethyl-5-methylene-heptanoyl-CoA. trans-2-Methyl-5-isopropylhexa-2,5-dienoyl-CoA + H2O <=> 3-Hydroxy-2,6-dimethyl-5-methylene-heptanoyl-CoA (R06412, EC 4.2.1.17). Catalysed by 3-hydroxyacyl-CoA dehydrogenase / enoyl-CoA hydratase / 3-hydroxybutyryl-CoA epimerase: faoA; 3-hydroxyacyl-CoA dehydrogenase / enoyl-CoA hydratase / 3-hydroxybutyryl-CoA epimerase / enoyl-CoA isomerase: fadB.
